One subsystem of AGORA2 Salmonella enterica subsp enterica serovar Agona str 51 E 09, a genome-scale metabolic model of Salmonella enterica subsp enterica serovar Agona str 51 E 09, version 2.01: 9 reactions and 11 genes.

- Fe2+ + Protoporphyrin => 2 H+ + Protoheme in the cytosol. Ferrochelatase, Cytosol, encoded by SA51_RS13185.
- Farnesyl diphosphate + H2O + Protoheme => Heme O + Diphosphate in the cytosol. Heme O synthase (EC 2.5.1.-), encoded by SA51_RS21585.
- L-Glutamate 1-semialdehyde <=> 5-Amino-4-oxopentanoate in the cytosol. glutamate-1-semialdehyde aminotransferase (EC 5.4.3.8), encoded by SA51_RS24170.
- 2 5-Amino-4-oxopentanoate => 2 H2O + H+ + Porphobilinogen in the cytosol. Porphobilinogen Synthase (EC 4.2.1.24), encoded by SA51_RS23085.
- H2O + 4 Porphobilinogen => Hydroxymethylbilane + 4 Ammonium in the cytosol. Hydroxymethylbilane Synthase (EC 2.5.1.61, 4.3.1.8), encoded by SA51_RS10555.
- Hydroxymethylbilane => H2O + Uroporphyrinogen III in the cytosol. Uroporphyrinogen-Iii Synthase (EC 4.2.1.75), encoded by (SA51_RS10550 or WP_000025495.1) or (WP_000107078.1 or SA51_RS23075).
- 4 H+ + Uroporphyrinogen III => 4 CO2 + Coproporphyrinogen III in the cytosol. Uroporphyrinogen Decarboxylase (Uroporphyrinogen Iii) (EC 4.1.1.37), encoded by SA51_RS27265.
- Coproporphyrinogen III + 2 H+ + O2 => 2 CO2 + 2 H2O + Protoporphyrinogen IX in the cytosol. Coproporphyrinogen Oxidase (O2 Required) (EC 1.3.3.3), encoded by SA51_RS27975.
- UroporphyrinogenI + 4 H+ => 4 CO2 + Coproporphyrinogen I in the cytosol. uroporphyrinogen decarboxylase (uroporphyrinogen I) (EC 4.1.1.37), encoded by SA51_RS27265.

Genes: SA51_RS27975, SA51_RS13185, SA51_RS24170, SA51_RS21585, SA51_RS10555, SA51_RS23085, SA51_RS10550, WP_000025495.1, WP_000107078.1, SA51_RS23075, SA51_RS27265

Subsystem: Heme synthesis